NAD salvage pathway I (PNC VI cycle) in an organism or community that the file does not name
Subsystem of L_lactis_NZ9000 (DriesClose/Validation-PaRMMoSaHN), a genome-scale metabolic model of an organism or community that the file does not name. It holds 8 reactions and 5 genes.

1. NAD+ phosphohydrolase, EC 3.6.1.23, 3.6.1.9, 3.6.1.19
   H2O + NAD -> 2 H+ + AMP + Nicotinamide ribonucleotide  (cytosol)
   Genes: KDHFCO_01010

2. ATP:nicotinamide-nucleotide adenylyltransferase, EC 2.7.7.18
   ATP + Nicotinamide ribonucleotide <-> PPi + NAD  (cytosol)
   Genes: KDHFCO_07675

3. Nicotinamide amidohydrolase, EC 3.5.1.19
   H2O + Nicotinamide -> NH3 + Niacin  (cytosol)
   Genes: KDHFCO_00935

4. Nicotinate D-ribonucleotide:diphosphate phosphoribosyltransferase, EC 6.3.4.21, 2.4.2.11
   PRPP + Niacin -> PPi + Nicotinate ribonucleotide  (cytosol)
   Genes: KDHFCO_07665

5. ATP:nicotinamide-nucleotide adenylyltransferase, EC 2.7.7.18
   ATP + Nicotinate ribonucleotide <-> PPi + Deamido-NAD  (cytosol)
   Genes: KDHFCO_07675

6. deamido-NAD+:ammonia ligase (AMP-forming), EC 6.3.1.5
   ATP + NH3 + Deamido-NAD -> PPi + 2 H+ + NAD + AMP  (cytosol)
   Genes: KDHFCO_07655

7. Deamino-NAD+ nucleotidohydrolase, EC 3.6.1.23, 3.6.1.9, 3.6.1.19
   H2O + Deamido-NAD -> 2 H+ + AMP + Nicotinate ribonucleotide  (cytosol)
   Genes: KDHFCO_01010

8. nicotinic acid mononucleotide pyrophosphorylase, EC 6.3.4.21, 2.4.2.11
   H2O + ATP + PRPP + Niacin -> PPi + Phosphate + H+ + ADP + Nicotinate ribonucleotide  (cytosol)
   Genes: KDHFCO_07665